Transport Outer Membrane Porin in an organism or community that the file does not name
Subsystem of iECIAI39_1322 (pascalaldo/bigg_models_data), a genome-scale metabolic model of an organism or community that the file does not name. It holds 20 reactions and 5 genes.

1. deoxyribose transport via diffusion extracellular to periplasm
   2-Deoxy-D-ribose [extracellular space] ⇌ 2-Deoxy-D-ribose [periplasm]
   Genes: ECIAI39_0410 or ECIAI39_1697 or ECIAI39_2352

2. 3 Phospho D glycerate transport via diffusion extracellular to periplasm
   3-Phospho-D-glycerate [extracellular space] ⇌ 3-Phospho-D-glycerate [periplasm]
   Genes: ECIAI39_0410 or ECIAI39_1697 or ECIAI39_2352

3. Salmochelin SX via diffusion extracellular to periplasm
   Salmochelin-SX [extracellular space] ⇌ Salmochelin-SX [periplasm]
   Genes: ECIAI39_0410 or ECIAI39_1697 or ECIAI39_2352

4. citrate transport via diffusion extracellular to periplasm
   Isocitrate [extracellular space] ⇌ Isocitrate [periplasm]
   Genes: ECIAI39_0410 or ECIAI39_1697 or ECIAI39_2352

5. L cystine transport via diffusion extracellular to periplasm
   L-Cystine [extracellular space] ⇌ L-Cystine [periplasm]
   Genes: ECIAI39_0410 or ECIAI39_1697 or ECIAI39_2352

6. Oxaloacetate transport via diffusion extracellular to periplasm, EC 5.3.2.2
   Oxaloacetate [extracellular space] ⇌ Oxaloacetate [periplasm]
   Genes: ECIAI39_1697 or ECIAI39_0410 or ECIAI39_2352

7. Tetrathionate transport via diffusion extracellular to periplasm
   Tetrathionate [extracellular space] ⇌ Tetrathionate [periplasm]
   Genes: ECIAI39_0410 or ECIAI39_1697 or ECIAI39_2352

8. D Tagatose transport via diffusion extracellular to periplasm
   D-Tagatose [extracellular space] ⇌ D-Tagatose [periplasm]
   Genes: ECIAI39_0410 or ECIAI39_1697 or ECIAI39_2352

9. cisaconitat transport via diffusion extracellular to periplasm
   cis-Aconitate [extracellular space] ⇌ cis-Aconitate [periplasm]
   Genes: ECIAI39_0410 or ECIAI39_1697 or ECIAI39_2352

10. Aminoimidazole riboside transport via diffusion extracellular to periplasm
   Aminoimidazole-riboside [extracellular space] ⇌ Aminoimidazole-riboside [periplasm]
   Genes: ECIAI39_0410 or ECIAI39_1697 or ECIAI39_2352

11. AEP transport via diffusion extracellular to periplasm
   2-Aminoethylphosphonate [extracellular space] ⇌ 2-Aminoethylphosphonate [periplasm]
   Genes: ECIAI39_0410 or ECIAI39_1697 or ECIAI39_2352

12. D Glycerate 2 phosphate transport via diffusion extracellular to periplasm
   D-Glycerate-2-phosphate [extracellular space] ⇌ D-Glycerate-2-phosphate [periplasm]
   Genes: ECIAI39_0410 or ECIAI39_1697 or ECIAI39_2352

13. Formamide transport via diffusion extracellular to periplasm
   Formamide [extracellular space] ⇌ Formamide [periplasm]
   Genes: ECIAI39_0410 or ECIAI39_1697 or ECIAI39_2352

14. cellobiose transport transport via diffusion extracellular to periplasm
   cellobiose [extracellular space] ⇌ Cellobiose [periplasm]
   Genes: ECIAI39_0410 or ECIAI39_2218 or ECIAI39_1697 or ECIAI39_2352

15. cellobiose transport via permease
   Cellobiose [periplasm] → Cellobiose [cytosol]
   Genes: ECIAI39_1830

16. 3 hydroxyphenylacetic acid transport via diffusion extracellular to periplasm
   3 Hydroxyphenylacetic acid [extracellular space] ⇌ 3 Hydroxyphenylacetic acid [periplasm]
   Genes: ECIAI39_0410 or ECIAI39_2218 or ECIAI39_1697 or ECIAI39_2352

17. D Galactosamine transport transport via diffusion extracellular to periplasm
   D Galactosamine [extracellular space] ⇌ D Galactosamine [periplasm]
   Genes: ECIAI39_0410 or ECIAI39_2218 or ECIAI39_1697 or ECIAI39_2352

18. Salicin transport transport via diffusion extracellular to periplasm
   Salicin [extracellular space] ⇌ Salicin [periplasm]
   Genes: ECIAI39_0410 or ECIAI39_2218 or ECIAI39_1697 or ECIAI39_2352

19. Salicin transport via permease
   Salicin [periplasm] → Salicin [cytosol]
   Genes: ECIAI39_1830

20. raffinose transport transport via diffusion extracellular to periplasm
   Raffinose [extracellular space] ⇌ Raffinose [periplasm]
   Genes: ECIAI39_0410 or ECIAI39_2218 or ECIAI39_1697 or ECIAI39_2352